One subsystem of Path2Models BMID000000142188, a genome-scale metabolic model of Calothrix sp. PCC 7507: 2 reactions and 1 gene.
The model assigns no subsystems; reactions are grouped by the KEGG pathway of their KEGG reaction, so a group may be only a fragment of its pathway. Arrows are two-way because the pipeline did not curate directions.

- H(+) + NADH(2-) + retinal ⇌ all-trans-retinol + NAD(+) in the intracellular. retinol:NAD+ oxidoreductase (EC 1.1.1.1, 1.1.1.105), encoded by Cal7507_2793. KEGG R02124.
- H(+) + retinal + NADPH ⇌ all-trans-retinol + NADP(+) in the intracellular. retinol: NADP+ oxidoreductase (EC 1.1.1.-, 1.1.1.105, 1.1.1.300), encoded by Cal7507_2793. KEGG R08379.

Subsystem: Retinol metabolism